Pyrimidine metabolism in Streptococcus pyogenes Alab49
Subsystem of 487215.4 (emmamglass/Bacterial_Pathogens_GENRE_Database), a genome-scale metabolic model of Streptococcus pyogenes Alab49. It holds 69 reactions and 67 genes.
The model file names no subsystems; reactions are grouped by the subsystem or pathway that their identifiers have in BiGG, VMH, KEGG or MetaCyc, so a group may be only a fragment of its pathway.
Gene identifiers with a prefix, such as stz:SPYALAB49_000195, appear to be sequence matches in KEGG and can belong to other species.

reaction | equation | compartment | EC | gene rule | PMID
Deoxycytidine Triphosphate:Dna Deoxynucleotidyltransferase (Dna-Directed) | PPi => dCTP | cytosol | 2.7.7.7 | stz:SPYALAB49_000195 or stz:SPYALAB49_001659 or rrs:RoseRS_1899 or kbs:EPA93_43445 or spg:SpyM3_1072 or stz:SPYALAB49_001110 or kyr:CVV65_00195 or spi:MGAS10750_Spy0327 or stz:SPYALAB49_000978 or stz:SPYALAB49_000002 or stz:SPYALAB49_001573 or epo:Epro_0972 | -
2'-Deoxyuridine 5'-Triphosphate:Oxydized-Thioredoxin 2'-Oxidoreductase | CTP + trdrd <=> H2O + dCTP + trdox | cytosol | 1.17.4.2 | cace:CACET_c36640 | -
dCTP:cytidine 5'-phosphotransferase | dCTP + Cytidine <=> CMP + H+ + dCDP | cytosol | 2.7.1.48 | spy:SPy_1368 | -
2'-Deoxycytidine diphosphate:oxidized-thioredoxin 2'-oxidoreductase | CDP + trdrd <=> dCDP + H2O + trdox | cytosol | 1.17.4.1 | spg:SpyM3_0303 or spb:M28_Spy1116 or spm:spyM18_1389 or spb:M28_Spy0334 or abi:Aboo_1160 or jpo:G7058_09485 | -
dCTP:uridine 5'-phosphotransferase | Uridine + dCTP <=> H+ + UMP + dCDP | cytosol | 2.7.1.48 | spy:SPy_1368 | -
Rxnqt-4150 | H2O + UMP => Phosphate + Uridine | cytosol | 3.1.3.5 | bcir:C2I06_22655 or bih:BIP78_1623 or paee:R70331_06225 or spg:SpyM3_0591 | -
Cytidine Deaminase | Cytidine + H2O + H+ <=> Uridine + NH3 | cytosol | 3.5.4.5 | spm:spyM18_1181 or sagp:V193_04415 | -
Uridine:Phosphate Alpha-D-Ribosyltransferase | Phosphate + Uridine <=> Uracil + Ribose 1-phosphate | cytosol | 2.4.2.2, 2.4.2.3 | psyt:DSAG12_03462 or spy:SPy_1869 | -
UMP diphosphorylase | Uracil + PRPP => PPi + H+ + UMP | cytosol | 2.4.2.9 | spz:M5005_Spy0639 or spy:SPy_0392 | -
ITP:uridine 5'-phosphotransferase | ITP + Uridine <=> IDP + H+ + UMP | cytosol | 2.7.1.48 | spy:SPy_1368 | -
ITP:cytidine 5'-phosphotransferase | ITP + Cytidine <=> CMP + H+ + IDP | cytosol | 2.7.1.48 | spy:SPy_1368 | -
dUTP:uridine 5'-phosphotransferase | Uridine + dUTP <=> H+ + UMP + dUDP | cytosol | 2.7.1.48 | spy:SPy_1368 | -
dGTP:uridine 5'-phosphotransferase | dGTP + Uridine <=> H+ + UMP + dGDP | cytosol | 2.7.1.48 | spy:SPy_1368 | -
GTP:uridine 5'-phosphotransferase | GTP + Uridine <=> GDP + H+ + UMP | cytosol | 2.7.1.48 | spy:SPy_1368 | -
UTP:uridine 5'-phosphotransferase | UTP + Uridine <=> UDP + H+ + UMP | cytosol | 2.7.1.48 | spy:SPy_1368 | -
dTTP:uridine 5'-phosphotransferase | Uridine + TTP <=> H+ + UMP + dTDP | cytosol | 2.7.1.48 | spy:SPy_1368 | -
ATP:uridine 5'-phosphotransferase | ATP + Uridine <=> ADP + H+ + UMP | cytosol | 2.7.1.48 | spy:SPy_1368 | -
dATP:uridine 5'-phosphotransferase | dATP + Uridine <=> H+ + UMP + dADP | cytosol | 2.7.1.48 | spy:SPy_1368 | -
Ump Kinase | ATP + H+ + UMP <=> ADP + UDP | cytosol | 2.7.4.14, 2.7.4.22, 2.7.4.4 | stz:SPYALAB49_000647 or spy:SPy_0462 | -
dATP:cytidine 5'-phosphotransferase | dATP + Cytidine <=> CMP + H+ + dADP | cytosol | 2.7.1.48 | spy:SPy_1368 | -
dTTP:cytidine 5'-phosphotransferase | TTP + Cytidine <=> dTDP + CMP + H+ | cytosol | 2.7.1.48 | spy:SPy_1368 | -
Thymidylate Kinase | ATP + H+ + dTMP <=> ADP + dTDP | cytosol | 2.7.4.12, 2.7.4.13, 2.7.4.9 | stz:SPYALAB49_000361 | -
Dtdp Phosphotransferase | ATP + dTDP <=> ADP + TTP | cytosol | 2.7.4.6 | sds:SDEG_1223 or spg:SpyM3_0584 | -
dGTP:cytidine 5'-phosphotransferase | dGTP + Cytidine <=> CMP + H+ + dGDP | cytosol | 2.7.1.48 | spy:SPy_1368 | -
2'-Deoxyuridine 5'-diphosphate:oxidized-thioredoxin | trdrd + UDP <=> dUDP + trdox + H2O | cytosol | 1.17.4.1 | spg:SpyM3_0303 or spb:M28_Spy1116 or spm:spyM18_1389 or spb:M28_Spy0334 or abi:Aboo_1160 or jpo:G7058_09485 | -
dUTP:cytidine 5'-phosphotransferase | dUTP + Cytidine <=> CMP + H+ + dUDP | cytosol | 2.7.1.48 | spy:SPy_1368 | -
ATP:dUMP phosphotransferase | ATP + H+ + dUMP <=> ADP + dUDP | cytosol | 2.7.4.4, 2.7.4.9 | stz:SPYALAB49_000361 | -
Dudp Phosphotransferase | ATP + dUDP <=> ADP + dUTP | cytosol | 2.7.4.6 | sds:SDEG_1223 or spg:SpyM3_0584 | -
Dutp Pyrophosphatase | dUTP + H2O => dUMP + PPi + 2 H+ | cytosol | 3.6.1.19, 3.6.1.23 | stz:SPYALAB49_000333 or ntr:B0W44_04475 or spy:SPy_0235 | -
5'-Nucleotidase (Dump) | H2O + dUMP => Phosphate + Deoxyuridine | cytosol | 3.1.3.5 | bcir:C2I06_22655 or bih:BIP78_1623 or paee:R70331_06225 or spg:SpyM3_0591 | -
Deoxycytidine aminohydrolase | Deoxycytidine + H2O + H+ <=> Deoxyuridine + NH3 | cytosol | 3.5.4.14, 3.5.4.5 | spm:spyM18_1181 or sagp:V193_04415 | -
deoxyuridine:orthophosphate 2-deoxy-D-ribosyltransferase | Phosphate + Deoxyuridine <=> deoxyribose-1-phosphate + Uracil | cytosol | 2.4.2.1, 2.4.2.23, 2.4.2.3 | psyt:DSAG12_03462 or stz:SPYALAB49_000724 or stz:SPYALAB49_000726 or spy:SPy_1869 | -
ATP:deoxyuridine 5'-phosphotransferase | ATP + Deoxyuridine <=> ADP + H+ + dUMP | cytosol | 2.7.1.21 | spm:spyM18_1100 | -
Dcmp Aminohydrolase | H2O + H+ + dCMP <=> NH3 + dUMP | cytosol | 3.5.4.12 | spy:SPy_1823 | -
5,10-Methylenetetrahydrofolate:dUMP C-methyltransferase | 5-10-Methylenetetrahydrofolate + dUMP => dTMP + Dihydrofolate | cytosol | 2.1.1.45 | spym:M1GAS476_0748 | -
5'-nucleotidase (dTMP) | dTMP + H2O => Thymidine + Phosphate | cytosol | 3.1.3.35, 3.1.3.5 | bcir:C2I06_22655 or bih:BIP78_1623 or paee:R70331_06225 or spg:SpyM3_0591 | -
ATP:thymidine 5'-phosphotransferase | Thymidine + ATP <=> dTMP + ADP + H+ | cytosol | 2.7.1.21 | spm:spyM18_1100 | -
2'-Deoxyuridine 5'-Triphosphate:Oxydized-Thioredoxin 2'-Oxidoreductase | UTP + trdrd <=> H2O + dUTP + trdox | cytosol | 1.17.4.2 | cace:CACET_c36640 | -
Thioredoxin Reductase (Nadph) | NADPH + H+ + trdox <=> NADP + trdrd | cytosol | 1.6.4.5, 1.8.1.9 | taci:TDSAC_0959 or bprc:D521_1445 or sphz:E3D81_00260 or mhad:B586_16720 or stz:SPYALAB49_001402 | -
Cytidylate Kinase | ATP + H+ + dCMP <=> ADP + dCDP | cytosol | 2.7.4.14, 2.7.4.25 | stz:SPYALAB49_000647 | -
Dcdp Phosphotransferase | ATP + dCDP <=> ADP + dCTP | cytosol | 2.7.4.6 | sds:SDEG_1223 or spg:SpyM3_0584 | -
Deoxythymidine Triphosphate:Dna Deoxynucleotidyltransferase (Dna-Directed) | PPi => TTP | cytosol | 2.7.7.7 | stz:SPYALAB49_000195 or stz:SPYALAB49_001659 or rrs:RoseRS_1899 or kbs:EPA93_43445 or spg:SpyM3_1072 or stz:SPYALAB49_001110 or kyr:CVV65_00195 or spi:MGAS10750_Spy0327 or stz:SPYALAB49_000978 or stz:SPYALAB49_000002 or stz:SPYALAB49_001573 or epo:Epro_0972 | -
ODCase | Orotidylic acid + H+ => CO2 + UMP | cytosol | 4.1.1.23 | spg:SpyM3_0616 | -
CARBPSYN-RXN | H2O + 2 ATP + L-Glutamine + H2CO3 => Carbamoylphosphate + 2 ADP + Phosphate + L-Glutamate + 2 H+ | cytosol | 6.3.5.5 | haxi:HAALTHF_04080n or stz:SPYALAB49_000672 or spy:SPy_0833 | -
ASPCARBTRANS-RXN | L-Aspartate + Carbamoylphosphate => Phosphate + H+ + N-Carbamoyl-L-aspartate | cytosol | 2.1.3.2 | spy:SPy_0832 | -
Dihydroorotase | N-Carbamoyl-L-aspartate + H+ <=> H2O + S-Dihydroorotate | cytosol | 3.5.2.3 | stz:SPYALAB49_000736 | -
(S)-Dihydroorotate:Nad+ Oxidoreductase | S-Dihydroorotate + NAD <=> Orotate + NADH + H+ | cytosol | 1.3.1.14, 1.3.3.2 | cki:Calkr_1374 | -
OPRT | PPi + H+ + Orotidylic acid <=> PRPP + Orotate | cytosol | 2.4.2.10 | spm:spyM18_0960 | -
Dihydroorotate Dehydrogenase (Ambiguous) | O2 + S-Dihydroorotate => H2O2 + Orotate | cytosol | 1.3.3.1, 1.3.98.1 | stz:SPYALAB49_001164 | -
5'-Nucleotidase (Dcmp) | dCMP + H2O => Phosphate + Deoxycytidine | cytosol | 3.1.3.-, 3.1.3.5 | bcir:C2I06_22655 or bih:BIP78_1623 or paee:R70331_06225 or spg:SpyM3_0591 | -
2',3'-Cyclic UMP 3'-nucleotidohydrolase | 2',3'-Cyclic UMP + H2O <=> 3'-UMP + H+ | cytosol | 3.1.4.16 | bcir:C2I06_22655 | -
3'-nucleotidase (3'-UMP) | H2O + 3'-UMP => Phosphate + Uridine | cytosol | 3.1.3.6 | bcir:C2I06_22655 | -
Cytidine-5'-Monophosphate Phosphohydrolase | CMP + H2O => Phosphate + Cytidine | cytosol | 3.1.3.5, 3.1.3.91 | bcir:C2I06_22655 or bih:BIP78_1623 or paee:R70331_06225 or spg:SpyM3_0591 | -
UTP:cytidine 5'-phosphotransferase | UTP + Cytidine <=> UDP + CMP + H+ | cytosol | 2.7.1.48 | spy:SPy_1368 | -
ATP:cytidine 5'-phosphotransferase | ATP + Cytidine <=> ADP + CMP + H+ | cytosol | 2.7.1.-, 2.7.1.213, 2.7.1.48 | spy:SPy_1368 | -
GTP:cytidine 5'-phosphotransferase | GTP + Cytidine <=> GDP + CMP + H+ | cytosol | 2.7.1.-, 2.7.1.48 | spy:SPy_1368 | -
2',3'-Cyclic CMP 3'-nucleotidohydrolase | 2',3'-Cyclic CMP + H2O <=> 3'-CMP + H+ | cytosol | 3.1.4.16 | bcir:C2I06_22655 | -
3'-nucleotidase (3'-cMP) | H2O + 3'-CMP => Phosphate + Cytidine | cytosol | 3.1.3.6 | bcir:C2I06_22655 | -
UTP:RNA uridylyltransferase | PPi => UTP | cytosol | 2.7.7.48, 2.7.7.52, 2.7.7.6 | stz:SPYALAB49_000124 or spy:SPy_1895 or stz:SPYALAB49_001381 or coo:CCU_27490 or spj:MGAS2096_Spy0087 or spy:SPy_0080 | -
ATP:UDP phosphotransferase | ATP + UDP <=> ADP + UTP | cytosol | 2.7.4.6 | sds:SDEG_1223 or spg:SpyM3_0584 | -
CTP synthase | H2O + ATP + L-Glutamine + UTP => ADP + Phosphate + L-Glutamate + CTP + 2 H+ | cytosol | 6.3.4.2 | stz:SPYALAB49_001599 | -
ATP:CDP phosphotransferase | ATP + CDP <=> ADP + CTP | cytosol | 2.7.4.6 | sds:SDEG_1223 or spg:SpyM3_0584 | -
Utp:Ammonia Ligase (Adp-Forming) | ATP + NH3 + UTP => ADP + Phosphate + CTP + 2 H+ | cytosol | 6.3.4.2 | stz:SPYALAB49_001599 | -
Ctp:Rna Cytidylyltransferase (Dna-Directed) | PPi => CTP | cytosol | 2.7.7.48, 2.7.7.6 | stz:SPYALAB49_000124 or spy:SPy_1895 or stz:SPYALAB49_001381 or coo:CCU_27490 or spj:MGAS2096_Spy0087 or spy:SPy_0080 | -
Cytidylate Kinase | ATP + CMP + H+ <=> ADP + CDP | cytosol | 2.7.4.14, 2.7.4.25 | stz:SPYALAB49_000647 | -
Atp:2'-Deoxy-5-Hydroxymethylcytidine-5'-Diphosphate Phosphotransferase | 2'-Deoxy-5-hydroxymethylcytidine-5'-diphosphate + ATP <=> 2'-Deoxy-5-hydroxymethylcytidine-5'-triphosphate + ADP | cytosol | 2.7.4.6 | sds:SDEG_1223 or spg:SpyM3_0584 | -
Polyribonucleotide:Phosphate Uridylyltransferase | Phosphate => UDP | cytosol | 2.7.7.8 | stz:SPYALAB49_001648 or sdq:SDSE167_0266 | -
Polyribonucleotide:Phosphate Cytidylyltransferase | Phosphate => CDP | cytosol | 2.7.7.8 | stz:SPYALAB49_001648 or sdq:SDSE167_0266 | -
3-Hydroxypropionate:Nadp+ Oxidoreductase | Hydracrylic acid + NADP <=> 3-Oxopropanoate + NADPH + H+ | cytosol | 1.1.1.-, 1.1.1.298 | stz:SPYALAB49_000850 | -